KBase model GCF_000008685.2: Porphyrin and chlorophyll metabolism
Organism: Borreliella burgdorferi B31
17 reactions and 2 genes.
The model file names no subsystems; reactions are grouped by the subsystem or pathway that their identifiers have in BiGG, VMH, KEGG or MetaCyc, so a group may be only a fragment of its pathway.

reaction | equation | compartment | EC | gene rule | PMID
L-Glutamate:tRNA(Glu) ligase (AMP-forming) | ATP + L-Glutamate + tRNA-Glu -> PPi + AMP + H+ + L-Glutamyl-tRNA-Glu | cytosol | 6.1.1.17, 6.1.1.24 | BB_0372 | -
Fe(II):oxygen oxidoreductase | O2 + 4 H+ + 4 Fe2+ <-> 2 H2O + 4 fe3 | cytosol | 1.16.3.1 | BB_0690 | -
protoheme ferro-lyase (protoporphyrin-forming) | Protoporphyrin + Fe2+ -> Heme + 2 H+ | cytosol | 4.99.1.1 | - | -
Nicotinate-nucleotide:dimethylbenzimidazole phospho-D-ribosyltransferase | Nicotinate ribonucleotide + Dimethylbenzimidazole -> H+ + Niacin + alpha-Ribazole 5'-phosphate | cytosol | 2.4.2.21 | - | -
alpha-ribazole 5-phosphate phosphatase | H2O + alpha-Ribazole 5'-phosphate -> Phosphate + alpha-Ribazole | cytosol | 3.1.3.73 | - | -
Adenosylcobalamin 5'-phosphate synthase | alpha-Ribazole + Adenosylcobinamide-GDP -> H+ + GMP + Calomide | cytosol | 2.7.8.26 | - | -
ATP:cobinamide Cobeta-adenosyltransferase | ATP + H+ + Cobinamide -> Triphosphate + Adenosyl cobinamide | cytosol | 2.5.1.17 | - | -
rxn04413 | GTP + Adenosyl cobinamide -> GDP + H+ + Adenosyl cobinamide phosphate | cytosol | 2.7.1.156 | - | -
Adenosyl cobinamide phosphate guanyltransferase | GTP + Adenosyl cobinamide phosphate -> PPi + H+ + Adenosylcobinamide-GDP | cytosol | 2.7.7.62 | - | -
5-aminolevulinate hydro-lyase (adding 5-aminolevulinate and cyclizing; porphobilinogen-forming) | 2 5-Aminolevulinate -> 2 H2O + H+ + Porphobilinogen | cytosol | 4.2.1.24 | - | -
porphobilinogen:(4-[2-carboxyethyl]-3-[carboxymethyl]pyrrol-2-yl)methyltransferase (hydrolysing) | H2O + 4 Porphobilinogen -> 4 NH3 + Hydroxymethylbilane | cytosol | 2.5.1.61, 4.3.1.8 | - | -
Hydroxymethylbilane hydro-lyase(cyclizing) | Hydroxymethylbilane -> H2O + UroporphyrinogenIII | cytosol | 4.2.1.75 | - | -
S-Adenosyl-L-methionine:uroporphyrin-III C-methyltransferase | 2 S-Adenosyl-L-methionine + UroporphyrinogenIII -> 2 S-Adenosyl-homocysteine + H+ + Precorrin 2 | cytosol | 2.1.1.107 | - | -
S-Adenosyl-L-methionine:uroporphyrin-III C-methyltransferase | NAD + Precorrin 2 -> NADH + 2 H+ + Sirohydrochlorin | cytosol | 1.3.1.76 | - | -
S-Adenosyl-L-methionine:uroporphyrin-III C-methyltransferase | Sirohydrochlorin + Fe2+ -> 2 H+ + Siroheme | cytosol | 4.99.1.4 | - | -
Uroporphyrinogen-III carboxy-lyase | 4 H+ + UroporphyrinogenIII -> 4 CO2 + CoproporphyrinogenIII | cytosol | 4.1.1.37 | - | -
Coproporphyrinogen:oxygen oxidoreductase(decarboxylating) | O2 + 2 H+ + CoproporphyrinogenIII -> 2 H2O + 2 CO2 + ProtoporphyrinogenIX | cytosol | 1.3.3.3 | - | -